# Cardiolipin Biosynthesis CL(12:0/15:0/a-21:0/i-22:0) (SMP0264890, PW266684)

Organism: Mus musculus
Category: Metabolite Pathway / Metabolic
Propagated by homology from PW192192

## Summary
Cardiolipin (CL) is an important component of the inner mitochondrial membrane where it constitutes about 20% of the total lipid composition. It is essential for the optimal function of numerous enzymes that are involved in mitochondrial energy metabolism (Wikipedia). Cardiolipin biosynthesis occurs mainly in the mitochondria, but there also exists an alternative synthesis route for CDP-diacylglycerol that takes place in the endoplasmic reticulum. This second route may supplement this pathway. All membrane-localized enzymes are coloured dark green in the image. First, dihydroxyacetone phosphate (or glycerone phosphate) from glycolysis is used by the cytosolic enzyme glycerol-3-phosphate dehydrogenase [NAD(+)] to synthesize sn-glycerol 3-phosphate. Second, the mitochondrial outer membrane enzyme glycerol-3-phosphate acyltransferase esterifies an acyl-group to the sn-1 position of sn-glycerol 3-phosphate to form 1-acyl-sn-glycerol 3-phosphate (lysophosphatidic acid or LPA). Third, the enzyme 1-acyl-sn-glycerol-3-phosphate acyltransferase converts LPA into phosphatidic acid (PA or 1,2-diacyl-sn-glycerol 3-phosphate) by esterifying an acyl-group to the sn-2 position of the glycerol backbone. PA is then transferred to the inner mitochondrial membrane to continue cardiolipin synthesis. Fourth, magnesium-dependent phosphatidate cytidylyltransferase catalyzes the conversion of PA into CDP-diacylglycerol. Fifth, CDP-diacylglycerol--glycerol-3-phosphate 3-phosphatidyltransferase synthesizes phosphatidylglycerophosphate (PGP). Sixth, phosphatidylglycerophosphatase and protein-tyrosine phosphatase dephosphorylates PGP to form phosphatidylglycerol (PG). Last, cardiolipin synthase catalyzes the synthesis of cardiolipin by transferring a phosphatidyl group from a second CDP-diacylglycerol to PG. It requires a divalent metal cation cofactor.

## Reactions among these elements
1. Dihydroxyacetone phosphate + NADH => Glycerol 3-phosphate + NAD; catalyst: Glycerol-3-phosphate dehydrogenase [NAD(+)], cytoplasmic (Gpd1)
2. Lauroyl-CoA + Glycerol 3-phosphate => Coenzyme A + LysoPA(12:0/0:0); catalyst: Glycerol-3-phosphate acyltransferase (Gpam), glycerol-3-phosphate acyltransferase

## Proteins
Glycerol-3-phosphate dehydrogenase [NAD(+)], cytoplasmic (Gpd1, P13707); Glycerol-3-phosphate dehydrogenase [NAD(+)], cytoplasmic (Gpd1, Q5DTS5); 1-Acyl-sn-glycerol-3-phosphate acyltransferase epsilon (Agpat5, Q9D1E8); 1-acyl-sn-glycerol-3-phosphate acyltransferase epsilon (Agpat5, Q8CGN6); Phosphatidate cytidylyltransferase 2 (Cds2, Q99L43); Phosphatidate cytidylyltransferase 2 (Cds2, Q6NSU1); CDP-diacylglycerol--glycerol-3-phosphate 3-phosphatidyltransferase, mitochondrial (Pgs1, Q8BHF7); CDP-diacylglycerol--glycerol-3-phosphate 3-phosphatidyltransferase, mitochondrial (Pgs1, Q8R4R7); Phosphatidylglycerophosphatase and protein-tyrosine phosphatase 1 (Ptpmt1, Q66GT5); Phosphatidylglycerophosphatase and protein-tyrosine phosphatase 1 (Ptpmt1, Q9D622); Glycerol-3-phosphate acyltransferase; Cardiolipin synthase

## Genes in the diagram
Gpam, Crls1

## Metabolites
CDP-DG(12:0/15:0); CDP-DG(a-21:0/i-22:0); Coenzyme A; Cytidine monophosphate; Cytidine triphosphate; Dihydroxyacetone phosphate; Glycerol 3-phosphate; Hydrogen Ion; Lauroyl-CoA; LysoPA(12:0/0:0); NAD; NADH; PA(12:0/15:0); Pentadecanoyl-CoA; PG(16:0/16:0); PGP(12:0/15:0); Phosphate; Pyrophosphate; Water

## References
PMID 3027100, PMID 3755721, PMID 3015943, PMID 1721057, PMID 16682971, PMID 16141072